37734.92 (emmamglass/PATHGENN): Xylene degradation
Organism: Enterococcus casseliflavus
3 reactions and 3 genes.
The model file names no subsystems; reactions are grouped by the subsystem or pathway that their identifiers have in BiGG, VMH, KEGG or MetaCyc, so a group may be only a fragment of its pathway.
Gene identifiers with a prefix, such as ecas:ECBG_01523, appear to be sequence matches in KEGG and can belong to other species.

reaction | equation | compartment | EC | gene rule | PMID
rxn03607_c: 4-Methylcatechol:oxygen 2,3-oxidoreductase(decyclizing) | 4-Methylcatechol + O2 => 2-Hydroxy-5-methyl-cis,cis-muconic semialdehyde + H+ | cytosol | 1.13.11.2 | ecas:ECBG_01523 or ega:AL523_11745 | -
rxn02861_c: 3-Methylcatechol:oxygen 2,3-oxidoreductase(decyclizing) | 3-Methylcatechol + O2 => 2-Hydroxy-6-oxo-hept-2,4-dienoate + H+ | cytosol | 1.13.11.2 | ecas:ECBG_01523 or ega:AL523_11745 | -
rxn03690_c: 2-Hydroxy-5-Methyl-Cis,Cis-Muconate 2-Oxo-5-Methyl-Cis-Muconate Isomerase | 2-Hydroxy-5-methyl-cis,cis-muconate <=> 2-Oxo-5-methyl-cis-muconate | cytosol | 5.3.2.- | ecas:ECBG_00786 | -